Cardiolipin Biosynthesis CL(10:0/18:0/18:0/i-18:0) (SMP0178602, PW180294)

Organism: Homo sapiens
Category: Metabolic

Summary
Cardiolipin (CL) is an important component of the inner mitochondrial membrane where it constitutes about 20% of the total lipid composition. It is essential for the optimal function of numerous enzymes that are involved in mitochondrial energy metabolism (Wikipedia). Cardiolipin biosynthesis occurs mainly in the mitochondria, but there also exists an alternative synthesis route for CDP-diacylglycerol that takes place in the endoplasmic reticulum. This second route may supplement this pathway. All membrane-localized enzymes are coloured dark green in the image. First, dihydroxyacetone phosphate (or glycerone phosphate) from glycolysis is used by the cytosolic enzyme glycerol-3-phosphate dehydrogenase [NAD(+)] to synthesize sn-glycerol 3-phosphate. Second, the mitochondrial outer membrane enzyme glycerol-3-phosphate acyltransferase esterifies an acyl-group to the sn-1 position of sn-glycerol 3-phosphate to form 1-acyl-sn-glycerol 3-phosphate (lysophosphatidic acid or LPA). Third, the enzyme 1-acyl-sn-glycerol-3-phosphate acyltransferase converts LPA into phosphatidic acid (PA or 1,2-diacyl-sn-glycerol 3-phosphate) by esterifying an acyl-group to the sn-2 position of the glycerol backbone. PA is then transferred to the inner mitochondrial membrane to continue cardiolipin synthesis. Fourth, magnesium-dependent phosphatidate cytidylyltransferase catalyzes the conversion of PA into CDP-diacylglycerol. Fifth, CDP-diacylglycerol--glycerol-3-phosphate 3-phosphatidyltransferase synthesizes phosphatidylglycerophosphate (PGP). Sixth, phosphatidylglycerophosphatase and protein-tyrosine phosphatase dephosphorylates PGP to form phosphatidylglycerol (PG). Last, cardiolipin synthase catalyzes the synthesis of cardiolipin by transferring a phosphatidyl group from a second CDP-diacylglycerol to PG. It requires a divalent metal cation cofactor.

References
PMID 16678169, PMID 21173190, PMID 22409430, PMID 18238778, PMID 16460752, PMID 24549054, PMID 7772607, PMID 14702039, PMID 17974005